One subsystem of Methylobacterium_sp__Leaf92_SEED_model (roschlec/phdproject), a genome-scale metabolic model of Methylobacterium sp. Leaf92: 11 reactions and 14 genes.
The model file names no subsystems; reactions are grouped by the subsystem or pathway that their identifiers have in BiGG, VMH, KEGG or MetaCyc, so a group may be only a fragment of its pathway.

1. maltose glucohydrolase, EC 3.2.1.20
   H2O + Maltose -> 2 D-Glucose  (cytosol_0)
   Genes: fig|1736248.4.peg.3348

2. alpha,alpha-Trehalose:orthophosphate beta-D-glucosyltransferase, EC 2.4.1.64
   Phosphate + TRHL <-> D-Glucose + beta-D-Glucose 1-phosphate  (cytosol_0)
   Genes: (fig|1736248.4.peg.2187 or fig|1736248.4.peg.2996 or fig|1736248.4.peg.2994) and (fig|1736248.4.peg.2994 or fig|1736248.4.peg.2187 or fig|1736248.4.peg.2996)

3. Maltose phosphate 1 beta D glucosyltransferase, EC 2.4.1.8
   Phosphate + Maltose <-> D-Glucose + beta-D-Glucose 1-phosphate  (cytosol_0)
   Genes: (fig|1736248.4.peg.2996 or fig|1736248.4.peg.2187 or fig|1736248.4.peg.2994) and (fig|1736248.4.peg.2996 or fig|1736248.4.peg.2187 or fig|1736248.4.peg.2994)

4. beta-D-Glucose 1-phosphate 1,6-phosphomutase, EC 5.4.2.6
   beta-D-Glucose 1-phosphate <-> beta-D-Glucose 6-phosphate  (cytosol_0)
   Genes: fig|1736248.4.peg.2186 or fig|1736248.4.peg.2186

5. Maltose alpha-D-glucosylmutase, EC 5.4.99.16
   Maltose <-> TRHL  (cytosol_0)
   Genes: fig|1736248.4.peg.1252 or (fig|1736248.4.peg.3687 or fig|1736248.4.peg.1657)

6. cellobiose glucohydrolase, EC 3.2.1.21
   H2O + CELB -> 2 beta-D-Glucose  (cytosol_0)
   Genes: fig|1736248.4.peg.1041

7. UDPglucuronate 4-epimerase, EC 5.1.3.6
   UDPglucuronate <-> UDPgalacturonate  (cytosol_0)
   Genes: fig|1736248.4.peg.3535 or fig|1736248.4.peg.1506

8. Trehalose-6-phosphate phosphohydrolase, EC 3.1.3.12
   H2O + Trehalose 6-phosphate -> Phosphate + TRHL  (cytosol_0)
   Genes: fig|1736248.4.peg.4089

9. CTP alpha D glucose 1 phosphate cytidylyltransferase, EC 2.7.7.33
   CTP + Glucose-1-phosphate <-> PPi + CDP-glucose  (cytosol_0)
   Genes: fig|1736248.4.peg.35

10. cellobiose glucohydrolase, EC 3.2.1.21, 3.2.1.74
   H2O + CELB -> 2 D-Glucose  (cytosol_0)
   Genes: fig|1736248.4.peg.1041

11. GTP:alpha-D-glucose-1-phosphate guanylyltransferase, EC 2.7.7.34
   GTP + Glucose-1-phosphate <-> PPi + GDP-glucose  (cytosol_0)
   Genes: fig|1736248.4.peg.2595

Subsystem: Starch and sucrose metabolism